One subsystem of Gut microbiome atlas model msp_1794, a genome-scale metabolic model of Haemophilus paraphrohaemolyticus (metagenomic species pangenome msp_1794): 9 reactions.
The model file names no subsystems; reactions are grouped by the subsystem or pathway that their identifiers have in BiGG, VMH, KEGG or MetaCyc, so a group may be only a fragment of its pathway.

1. Pyridoxamine:oxygen oxidoreductase (deaminating), EC 1.4.3.5
   H2O + O2 + PM => NH3 + H2O2 + Pyridoxal  (cytosol)

2. ATP:pyridoxal 5'-phosphotransferase, EC 2.7.1.35
   ATP + Pyridoxal => ADP + Pyridoxal phosphate  (cytosol)

3. Pyridoxine:oxygen oxidoreductase (deaminating), EC 1.1.3.12, 1.4.3.5
   O2 + Pyridoxol => H2O2 + Pyridoxal  (cytosol)

4. ATP:pyridoxal 5'-phosphotransferase, EC 2.7.1.35
   ATP + Pyridoxol => ADP + Pyridoxine phosphate  (cytosol)

5. Pyridoxine 5-phosphate:oxygen oxidoreductase (deaminating), EC 1.4.3.5
   O2 + Pyridoxine phosphate => Pyridoxal phosphate + H2O2  (cytosol)

6. ATP:pyridoxal 5'-phosphotransferase, EC 2.7.1.35
   ATP + PM => ADP + Pyridoxamine phosphate  (cytosol)

7. Pyridoxamine-5'-phosphate:oxygen oxidoreductase (deaminating), EC 1.4.3.5
   H2O + O2 + Pyridoxamine phosphate => NH3 + Pyridoxal phosphate + H2O2  (cytosol)

8. O-Phospho-4-hydroxy-L-threonine:2-oxoglutarate aminotransferase, EC 2.6.1.52
   2-Oxoglutarate + 4-(Phosphonooxy)-threonine <=> L-Glutamate + 2-Oxo-3-hydroxy-4-phosphobutanoate  (cytosol)

9. O-Phospho-4-hydroxy-L-threonine phospho-lyase (adding water), EC 4.2.3.1
   H2O + 4-(Phosphonooxy)-threonine => Phosphate + H+ + 4-Hydroxy-L-threonine  (cytosol)

Subsystem: Vitamin B6 metabolism